One subsystem of ThominisUnknown (maureencarey/paradigm), a genome-scale metabolic model of an organism or community that the file does not name: 8 reactions and 4 genes.
The model file names no subsystems; reactions are grouped by the subsystem or pathway that their identifiers have in BiGG, VMH, KEGG or MetaCyc, so a group may be only a fragment of its pathway.

1. D-serine dehydrogenase
   NADP+ + D-Serine → 2-Aminomalonate semialdehyde + H+ + NADPH  (cytosol)
   Genes: THOM_1982-t26_1-p1

2. Glycerate kinase, EC 2.7.1.31, 2.7.1.165
   ATP + (R)-Glycerate → D-Glycerate 2-phosphate + ADP + H+  (cytosol)

3. Phosphoglycerate dehydrogenase, EC 1.1.1.95
   3-Phospho-D-glycerate + NAD+ → 3-Phosphohydroxypyruvate + H+ + NADH  (cytosol)

4. Phosphoserine transaminase, EC 2.6.1.52
   3-Phosphohydroxypyruvate + L-Glutamate → 2-Oxoglutarate + O-Phospho-L-serine  (cytosol)

5. Phosphoserine phosphatase (L-serine), EC 3.1.3.3
   H2O + O-Phospho-L-serine → Phosphate + L-Serine  (cytosol)

6. Glycine hydroxymethyltransferase, reversible, EC 2.1.2.1
   L-Serine + 5,6,7,8-Tetrahydrofolate → Glycine + H2O + 5,10-Methylenetetrahydrofolate  (cytosol)
   Genes: THOM_0167-t26_1-p1 or THOM_2625-t26_1-p1

7. Glycine C-acetyltransferase, EC 2.3.1.29, 2.3.1.37
   Acetyl-CoA + Glycine → L-2-Amino-3-oxobutanoate + CoA  (cytosol)
   Genes: THOM_1335-t26_1-p1

8. L-serine dehydrogenase, EC 1.1.1.276
   NADP+ + L-Serine → 2-Aminomalonate semialdehyde + H+ + NADPH  (cytosol)
   Genes: THOM_1982-t26_1-p1

Subsystem: Glycine and Serine Metabolism